AAA278O22 (celawson87/reverseEcology): Fatty acid elongation
Organism: an organism or community that the file does not name
6 reactions and 1 gene.
The model file names no subsystems; reactions are grouped by the subsystem or pathway that their identifiers have in BiGG, VMH, KEGG or MetaCyc, so a group may be only a fragment of its pathway.

- (S)-3-Hydroxytetradecanoyl-CoA <=> H2O + (2E)-Tetradecenoyl-CoA in the cytosol. (S)-3-Hydroxytetradecanoyl-CoA hydro-lyase (EC 4.2.1.17, 4.2.1.74), encoded by AAA278O22_CDS_1149.
- (S)-Hydroxydecanoyl-CoA <=> H2O + (2E)-Decenoyl-CoA in the cytosol. (S)-Hydroxydecanoyl-CoA hydro-lyase (EC 4.2.1.17, 4.2.1.74), encoded by AAA278O22_CDS_1149.
- (S)-3-Hydroxydodecanoyl-CoA <=> H2O + (2E)-Dodecenoyl-CoA in the cytosol. (S)-3-Hydroxydodecanoyl-CoA hydro-lyase (EC 4.2.1.17, 4.2.1.74), encoded by AAA278O22_CDS_1149.
- (S)-Hydroxyhexanoyl-CoA <=> H2O + (2E)-Hexenoyl-CoA in the cytosol. (S)-Hydroxyhexanoyl-CoA hydro-lyase (EC 4.2.1.-, 4.2.1.17, 4.2.1.74), encoded by AAA278O22_CDS_1149.
- (S)-3-Hydroxyhexadecanoyl-CoA <=> H2O + (2E)-Hexadecenoyl-CoA in the cytosol. (S)-3-Hydroxyhexadecanoyl-CoA hydro-lyase (EC 4.2.1.17, 4.2.1.74), encoded by AAA278O22_CDS_1149.
- (S)-Hydroxyoctanoyl-CoA <=> H2O + (2E)-Octenoyl-CoA in the cytosol. (S)-Hydroxyoctanoyl-CoA hydro-lyase (EC 4.2.1.17, 4.2.1.74), encoded by AAA278O22_CDS_1149.